Recon205_20150128 (opencobra/cobratoolbox): Purine catabolism
Organism: Homo sapiens
38 reactions and 32 genes.

1. 3'-nucleotidase (AMP), lysosome, EC 3.1.3.2
   3'-AMP(2-) + H2O => Adenosine + phosphate  (lysosome)
   Genes: (ACP2) or (ACP3) or (ACP6) or (ACP5)

2. Adenosine deaminase, EC 3.5.4.4
   H2O + H+ + Adenosine => Ammonium + Inosine  (cytosol)
   Genes: ADA
   Evidence: PMID 12381379, 15016824
   Note: Added EC- JLR

3. purine-nucleoside phosphorylase (Inosine), EC 3.4.2.1
   phosphate + Inosine <=> Hypoxanthine + alpha-D-Ribose 1-phosphate  (cytosol)
   Genes: PNP
   Evidence: PMID 14706628, 6087295, 9305963
   Note: Specificity not completely determined. Can also catalyse ribosyltransferase reactions of the type catalysed by EC 2.4.2.5, nucleoside ribosyltransferase

4. purine-nucleoside phosphorylase (Deoxyinosine), EC 3.4.2.1
   phosphate + Deoxyinosine <=> 2-Deoxy-D-ribose 1-phosphate + Hypoxanthine  (cytosol)
   Genes: PNP
   Evidence: PMID 14706628, 6087295, 9305963
   Note: Specificity not completely determined. Can also catalyse ribosyltransferase reactions of the type catalysed by EC 2.4.2.5, nucleoside ribosyltransferase

5. purine-nucleoside phosphorylase (Deoxyadenosine), EC 3.4.2.1
   phosphate + 2-deoxyadenosine <=> 2-Deoxy-D-ribose 1-phosphate + Adenine  (cytosol)
   Genes: PNP
   Evidence: PMID 6087295, 9305963
   Note: Specificity not completely determined. Can also catalyse ribosyltransferase reactions of the type catalysed by EC 2.4.2.5, nucleoside ribosyltransferase

6. purine-nucleoside phosphorylase (Deoxyguanosine), EC 3.4.2.1
   phosphate + Deoxyguanosine <=> 2-Deoxy-D-ribose 1-phosphate + Guanine  (cytosol)
   Genes: PNP
   Evidence: PMID 6087295, 9305963
   Note: Specificity not completely determined. Can also catalyse ribosyltransferase reactions of the type catalysed by EC 2.4.2.5, nucleoside ribosyltransferase

7. guanine deaminase, EC 3.5.4.3
   H2O + H+ + Guanine => Ammonium + Xanthine  (cytosol)
   Genes: GDA
   Evidence: PMID 10075721

8. xanthine:NAD+ oxidoreductase Purine metabolism EC:1.17.1.4
   H2O + NAD+ + Xanthine => H+ + NADH + Urate  (cytosol)
   Genes: XDH
   Evidence: PMID 11246119, 12632927

9. RE2591
   H+ + Urate => H2O + urate radical  (cytosol)
   Evidence: PMID 8325534 Closed in the default model.

10. RE2605
   L-ascorbate + urate radical => Urate + monodehydroascorbate(1-)  (cytosol)
   Evidence: PMID 8325534 Closed in the default model.

11. RE2888, EC 1.11.1.7
   Hydrogen peroxide + Urate <=> Urea + alloxan  (cytosol)
   Genes: (TPO) or (PRDX6)
   Evidence: PMID 10600166

12. Xanthine:oxygen oxidoreductase Purine metabolism EC:1.17.3.2
   H2O + O2 + Xanthine => Hydrogen peroxide + Urate  (cytosol)
   Genes: XDH
   Evidence: PMID 16087479, 1643670, 16756494, 18600557, 8343533

13. purine-nucleoside phosphorylase (Guanosine), EC 3.4.2.1
   phosphate + Guanosine <=> Guanine + alpha-D-Ribose 1-phosphate  (cytosol)
   Genes: PNP
   Evidence: PMID 6087295, 9305963
   Note: Specificity not completely determined. Can also catalyse ribosyltransferase reactions of the type catalysed by EC 2.4.2.5, nucleoside ribosyltransferase

14. Facilitated diffusion
   Adenosine [cytosol] + Inosine [extracellular space] <=> Inosine [cytosol] + Adenosine [extracellular space]
   Evidence: PMID 1550832, 8438778

15. Adenosine deaminase, extracellular, EC 3.5.4.4
   H+ + H2O + Adenosine => Inosine + Ammonium  (extracellular space)
   Genes: ADA
   Evidence: PMID 12381379, 15016824
   Note: adenosine deaminase has been found on cell surface in human (Gonzales-Gronow et al, JBC, 2004,279,20993-20998). IT

16. 5'-nucleotidase (IMP), EC 3.1.3.5
   H2O + IMP => phosphate + Inosine  (cytosol)
   Genes: (NT5C2) or (NT5C1B) or (NT5C1B) or (NT5C1A) or (NT5C3A) or (NT5E)
   Evidence: PMID 11133996
   Note: Wide specificity for 5'-nucleotides Also see EC 3.1.3.31

17. 5'-nucleotidase (dAMP), lysosome, EC 3.1.3.5
   H2O + dAMP(2-) => phosphate + 2-deoxyadenosine  (lysosome)
   Genes: (ACP2) or (ACP3) or (ACP6) or (ACP5)
   Note: Wide specificity for 5'-nucleotides Also see EC 3.1.3.31 IT

18. 5'-nucleotidase (AMP), lysosome, EC 3.1.3.5
   H2O + AMP => Adenosine + phosphate  (lysosome)
   Genes: (ACP2) or (ACP3) or (ACP6) or (ACP5)
   Note: Wide specificity for 5'-nucleotides Also see EC 3.1.3.31 IT

19. 5'-nucleotidase (dGMP), lysosomal, EC 3.1.3.5
   H2O + dGMP => phosphate + Deoxyguanosine  (lysosome)
   Genes: (ACP2) or (ACP3) or (ACP6) or (ACP5)
   Note: Wide specificity for 5'-nucleotides Also see EC 3.1.3.31 IT

20. 5'-nucleotidase (GMP), lysosome, EC 3.1.3.5
   H2O + GMP => phosphate + Guanosine  (lysosome)
   Genes: (ACP2) or (ACP3) or (ACP6) or (ACP5)
   Note: Wide specificity for 5'-nucleotides Also see EC 3.1.3.31 IT

21. xanthine oxidase, EC 1.1.1.204
   O2 + H2O + Hypoxanthine => Hydrogen peroxide + Xanthine  (peroxisome)
   Genes: XDH
   Evidence: PMID 18538891, 18538892
   Note: IT EC 1.17.3.2. Thought to have a role in conversion of purine to allantoin which may not be relevant in humans

22. xanthine dehydrogenase, peroxisomal, EC 1.1.1.204
   NAD+ + H2O + Xanthine => H+ + NADH + Urate  (peroxisome)
   Genes: XDH
   Evidence: PMID 12637268, 8670112
   Note: Acts on a variety of purines and aldehydes. The animal enzyme can be interconverted to EC 1.1.3.22 xanthine oxidase (the oxidase form). IT

23. xanthine  oxidase,peroxisomal, EC 1.1.1.204
   O2 + H2O + Xanthine => Hydrogen peroxide + Urate  (peroxisome)
   Genes: XDH
   Evidence: PMID 12637268, 8670112
   Note: IT (1.17.3.2)

24. Pyrophosphate phosphohydrolase EC:3.6.1.1
   H2O + Diphosphate => H+ + 2 phosphate  (peroxisome)
   Genes: LHPP or PPA2 or PPA1
   Evidence: PMID 10542310, 16300924
   Note: IT - fixed proton

25. ATP pyrophosphohydrolase Purine metabolism EC:3.6.1.5
   H2O + ADP => H+ + phosphate + AMP  (cytosol)
   Genes: ENTPD1 or ENTPD3 or ENTPD8
   Evidence: PMID 11278936

26. Adenosine 5-monophosphate phosphohydrolase Purine metabolism EC:3.1.3.5
   H2O + AMP => phosphate + Adenosine  (mitochondrion)
   Genes: NT5C2 or NT5C1A or NT5C3A or NT5C or NT5E or NT5C1B or NT5M or NT5C1B-RDH14
   Evidence: PMID 1550832

27. AMP:pyrophosphate phosphoribosyltransferase Purine metabolism EC:2.4.2.7
   AMP + Diphosphate <=> Adenine + 5-Phospho-alpha-D-ribose 1-diphosphate  (extracellular space)
   Genes: HPRT1 and APRT
   Evidence: PMID 6778226, 692402

28. Guanosine 5-triphosphate pyrophosphohydrolase Purine metabolism EC:3.6.1.19
   H2O + GTP => H+ + Diphosphate + GMP  (cytosol)
   Genes: ITPA
   Evidence: PMID 11278832, 4310599

29. NADH:guanosine-5-phosphate oxidoreductase(deaminating) Purine metabolism EC:1.7.1.7
   Ammonium + NADP+ + IMP <=> 2 H+ + NADPH + GMP  (cytosol)
   Genes: GMPR2 or GMPR
   Evidence: PMID 12009299, 12669231

30. ITP diphosphohydrolase Purine metabolism EC:3.6.1.5
   H2O + ITP(3-) <=> H+ + phosphate + IDP(3-)  (extracellular space)
   Genes: ENTPD1 or ENTPD3 or ENTPD8
   Evidence: PMID 15652174, 16752921, 17095758

31. Mitochondrial Carrier (MC) TCDB:2.A.29.20.1
   ATP [cytosol] + AMP [peroxisome] <=> AMP [cytosol] + ATP [peroxisome]
   Genes: SLC25A17
   Evidence: PMID 14598172, 18406340, 9759482

32. Facilitated diffusion
   ATP [cytosol] + phosphate [mitochondrion] => phosphate [cytosol] + ATP [mitochondrion]
   Evidence: PMID 8132483

33. Postulated transport reaction
   ATP [cytosol] + ADP [lysosome] => ADP [cytosol] + ATP [lysosome]
   Evidence: PMID 1459, 14598172, 18406340, 8132483

34. Utilized transport, EC 2.7.4.6
   ADP [cytosol] + ATP [peroxisome] <=> ATP [cytosol] + ADP [peroxisome]
   Evidence: PMID 1459, 14598172, 18406340, 8132483

35. RE2888, EC 1.11.1.7
   Hydrogen peroxide + Urate <=> Urea + alloxan  (extracellular space)
   Genes: LPO
   Evidence: PMID 10600166

36. RE2888, EC 1.11.1.7
   Hydrogen peroxide + Urate <=> Urea + alloxan  (nucleus)
   Genes: MPO
   Evidence: PMID 10600166

37. RE3352
   H2O + 5-Hydroxyisourate <=> CO2 + Allantoin  (cytosol)
   Evidence: PMID 11342423, 8248161

38. RE2813, EC 3.5.2.5
   H2O + Allantoin <=> H+ + allantoate  (cytosol)
   Evidence: PMID 11342423, 8248161
   Note: IT - fixed proton

Genes: ACP2, ACP3, ACP6, ACP5, ADA, GDA, NT5C2, NT5C1B, NT5C1A, NT5C3A, NT5E, PNP, XDH, LHPP, PPA2, PPA1, ENTPD1, ENTPD3, ENTPD8, NT5C, NT5M, NT5C1B-RDH14, HPRT1, APRT, ITPA, GMPR2, GMPR, SLC25A17, TPO, PRDX6, LPO, MPO